A KEGG organism pathway
Organism: Enterobacter chengduensis (Prokaryotes > Bacteria > Enterobacteria > Enterobacter)
The steps and any description are KEGG's general ones. This genome's genes are matched to them by orthology.

## Reaction sequence 1
1. Sulfate => Adenylyl sulfate. ATP + Sulfate <=> Diphosphate + Adenylyl sulfate (R00529, EC 2.7.7.4). Catalysed by sulfate adenylyltransferase subunit 1: cysN (FY206_19545); sulfate adenylyltransferase subunit 2: cysD (FY206_19550).
2. Adenylyl sulfate => 3'-Phosphoadenylyl sulfate. ATP + Adenylyl sulfate <=> ADP + 3'-Phosphoadenylyl sulfate (R00509, EC 2.7.1.25). Catalysed by adenylylsulfate kinase: cysC (FY206_19540).
3. 3'-Phosphoadenylyl sulfate => Sulfite. Thioredoxin + 3'-Phosphoadenylyl sulfate <=> Thioredoxin disulfide + Sulfite + Adenosine 3',5'-bisphosphate (R02021, EC 1.8.4.8). Catalysed by phosphoadenosine phosphosulfate reductase: cysH (FY206_19565).
4. Sulfite => Hydrogen sulfide. Hydrogen sulfide + 3 NADP+ + 3 H2O <=> Sulfite + 3 NADPH + 3 H+ (R00858, EC 1.8.1.2). Catalysed by sulfite reductase (NADPH) flavoprotein alpha-component: cysJ (FY206_19575); sulfite reductase (NADPH) hemoprotein beta-component: cysI (FY206_19570).

## Further reactions
  Hydrogen sulfide => L-Cysteine. O-Acetyl-L-serine + Hydrogen sulfide <=> L-Cysteine + Acetate (R00897, EC 2.5.1.47). Catalysed by cysteine synthase: cysK (FY206_17800).

The pathway described above: Sulfur cycle - Enterobacter chengduensis
KEGG pathway echg01320
Class: Pathway map

Sulfur is one of the six most common chemical elements CHNOPS that constitute living organisms. This map shows a biogeochemical cycle of sulfur compounds and how different microorganisms are responsible for chemical transformations under different environments including atmospheric, hydrospheric and lithospheric environments. Details of chemical reactions and responsible enzymes are shown in map00920 for Sulfur metabolism. Here chemical transformations are represented by KEGG modules, including sulfur reduction from elemental sulfur to hydrogen sulfide by sulfur-reducing bacteria and archaea, sulfide oxidation from hydrogen sulfide to elemental sulfur by sulfur-oxidizing phototrophs, sulfur oxidataion from thiosulfate to sulfate by sulfur-oxidizing chemotrophs, dissimilatory sulfate reduction by sulfate-reducing bacteria and archaea, and assimilatory sulfate reduction by both prokaryotes and eukaryotes excluding animals.

## Modules complete in this genome
  Cysteine biosynthesis, serine => cysteine (M00021)
  Assimilatory sulfate reduction, sulfate => H2S (M00176)
